Pathway: Carbon metabolism - Malassezia globosa
KEGG pathway mgl01200
Organism: Malassezia globosa (Eukaryotes > Fungi > Basidiomycetes > Malasseziomycetes)
Genes are placed on KEGG's reference pathway by orthology. The organism may not use every step.
Class: Pathway map

Pentose phosphate pathway (Pentose phosphate cycle) (module M00004, complete in this genome)
1) beta-D-Glucose 6-phosphate => D-Glucono-1,5-lactone 6-phosphate. beta-D-Glucose 6-phosphate + NADP+ <=> D-Glucono-1,5-lactone 6-phosphate + NADPH + H+ (R02736, EC 1.1.1.363, 1.1.1.49). Catalysed by glucose-6-phosphate 1-dehydrogenase: MGL_3189. Alternatively: beta-D-Glucose 6-phosphate + NAD+ <=> D-Glucono-1,5-lactone 6-phosphate + NADH + H+ (R10907, EC 1.1.1.363). Catalysed by glucose-6-phosphate 1-dehydrogenase: MGL_3189.
2) D-Glucono-1,5-lactone 6-phosphate => 6-Phospho-D-gluconate. D-Glucono-1,5-lactone 6-phosphate + H2O <=> 6-Phospho-D-gluconate (R02035, EC 3.1.1.31). Catalysed by 6-phosphogluconolactonase: MGL_2040.
3) 6-Phospho-D-gluconate => D-Ribulose 5-phosphate. 6-Phospho-D-gluconate + NADP+ <=> D-Ribulose 5-phosphate + CO2 + NADPH + H+ (R01528, EC 1.1.1.44). Catalysed by 6-phosphogluconate dehydrogenase: MGL_3885. Alternatively: 6-Phospho-D-gluconate + NAD+ <=> D-Ribulose 5-phosphate + CO2 + NADH + H+ (R10221, EC 1.1.1.343). Catalysed by 6-phosphogluconate dehydrogenase: MGL_3885.
4) D-Ribulose 5-phosphate <=> D-Xylulose 5-phosphate (R01529, EC 5.1.3.1). Catalysed by ribulose-phosphate 3-epimerase: MGL_1861.
5) From the product of step 3: D-Ribulose 5-phosphate <=> D-Ribose 5-phosphate. D-Ribose 5-phosphate <=> D-Ribulose 5-phosphate (R01056, EC 5.3.1.6). Catalysed by ribose 5-phosphate isomerase A: MGL_3095.
6) D-Ribose 5-phosphate + D-Xylulose 5-phosphate <=> Sedoheptulose 7-phosphate + D-Glyceraldehyde 3-phosphate. Sedoheptulose 7-phosphate + D-Glyceraldehyde 3-phosphate <=> D-Ribose 5-phosphate + D-Xylulose 5-phosphate (R01641, EC 2.2.1.1). Catalysed by transketolase: MGL_1092.
7) Sedoheptulose 7-phosphate + D-Glyceraldehyde 3-phosphate <=> D-Erythrose 4-phosphate + D-Fructose 6-phosphate (R08575, EC 2.2.1.2). Catalysed by transaldolase: MGL_4076.
8) D-Erythrose 4-phosphate + D-Xylulose 5-phosphate <=> D-Fructose 6-phosphate + D-Glyceraldehyde 3-phosphate. D-Fructose 6-phosphate + D-Glyceraldehyde 3-phosphate <=> D-Erythrose 4-phosphate + D-Xylulose 5-phosphate (R01067, EC 2.2.1.1). Catalysed by transketolase: MGL_1092.
9) D-Fructose 6-phosphate <=> alpha-D-Glucose 6-phosphate. alpha-D-Glucose 6-phosphate <=> D-Fructose 6-phosphate (R13199, EC 5.3.1.9). Catalysed by glucose-6-phosphate isomerase: MGL_0511.
10) alpha-D-Glucose 6-phosphate <=> beta-D-Glucose 6-phosphate (R02739, EC 5.3.1.9). Catalysed by glucose-6-phosphate isomerase: MGL_0511.

Glycolysis (Embden-Meyerhof pathway), glucose => pyruvate (module M00001, complete in this genome)
1) alpha-D-Glucose => alpha-D-Glucose 6-phosphate. ATP + alpha-D-Glucose <=> ADP + alpha-D-Glucose 6-phosphate (R01786, EC 2.7.1.1). Catalysed by hexokinase: MGL_1289.
2) alpha-D-Glucose 6-phosphate <=> D-Fructose 6-phosphate. Reaction R13199 (MGL_0511), as in step 9 of module M00004.
3) D-Fructose 6-phosphate => D-Fructose 1,6-bisphosphate. ATP + D-Fructose 6-phosphate <=> ADP + D-Fructose 1,6-bisphosphate (R00756, EC 2.7.1.11). Catalysed by 6-phosphofructokinase 1: MGL_0801.
4) D-Fructose 1,6-bisphosphate <=> Glycerone phosphate + D-Glyceraldehyde 3-phosphate (R01068, EC 4.1.2.13). Catalysed by fructose-bisphosphate aldolase, class II: MGL_2217.
5) Glycerone phosphate <=> D-Glyceraldehyde 3-phosphate. D-Glyceraldehyde 3-phosphate <=> Glycerone phosphate (R01015, EC 5.3.1.1). Catalysed by triosephosphate isomerase (TIM): MGL_0647.
6) D-Glyceraldehyde 3-phosphate <=> 3-Phospho-D-glyceroyl phosphate. D-Glyceraldehyde 3-phosphate + Orthophosphate + NAD+ <=> 3-Phospho-D-glyceroyl phosphate + NADH + H+ (R01061, EC 1.2.1.12). Catalysed by glyceraldehyde 3-phosphate dehydrogenase (phosphorylating): MGL_0961.
7) 3-Phospho-D-glyceroyl phosphate <=> 3-Phospho-D-glycerate. ATP + 3-Phospho-D-glycerate <=> ADP + 3-Phospho-D-glyceroyl phosphate (R01512, EC 2.7.2.3). Catalysed by phosphoglycerate kinase: MGL_4179.
8) 3-Phospho-D-glycerate <=> 2-Phospho-D-glycerate. 2-Phospho-D-glycerate <=> 3-Phospho-D-glycerate (R01518, EC 5.4.2.11). Catalysed by 2,3-bisphosphoglycerate-dependent phosphoglycerate mutase: MGL_0092.
9) 2-Phospho-D-glycerate <=> Phosphoenolpyruvate. 2-Phospho-D-glycerate <=> Phosphoenolpyruvate + H2O (R00658, EC 4.2.1.11). Catalysed by enolase 1/2/3: MGL_1348.
10) Phosphoenolpyruvate => Pyruvate. ATP + Pyruvate <=> ADP + Phosphoenolpyruvate (R00200, EC 2.7.1.40). Catalysed by pyruvate kinase: MGL_3294.

Citrate cycle (TCA cycle, Krebs cycle) (module M00009, complete in this genome)
1) Acetyl-CoA + Oxaloacetate <=> Citrate. Citrate + CoA <=> Acetyl-CoA + H2O + Oxaloacetate (R00351, EC 2.3.3.1, 2.3.3.5). Catalysed by citrate synthase: MGL_0320.
2) Citrate => Isocitrate. Citrate <=> cis-Aconitate + H2O (R01325, EC 4.2.1.3). Catalysed by aconitate hydratase: MGL_4035. Then: Isocitrate <=> cis-Aconitate + H2O (R01900, EC 4.2.1.3). Catalysed by aconitate hydratase: MGL_4035. Alternatively: Citrate <=> Isocitrate (R01324, EC 4.2.1.3). Catalysed by aconitate hydratase: MGL_4035.
3) Isocitrate => 2-Oxoglutarate. Isocitrate + NADP+ <=> Oxalosuccinate + NADPH + H+ (R01899, EC 1.1.1.42). Catalysed by isocitrate dehydrogenase: MGL_1821. Then: Oxalosuccinate <=> 2-Oxoglutarate + CO2 (R00268, EC 1.1.1.42). Catalysed by isocitrate dehydrogenase: MGL_1821. Alternatively: Isocitrate + NADP+ <=> 2-Oxoglutarate + CO2 + NADPH + H+ (R00267, EC 1.1.1.42). Catalysed by isocitrate dehydrogenase: MGL_1821. Alternatively: Isocitrate + NAD+ <=> 2-Oxoglutarate + CO2 + NADH + H+ (R00709, EC 1.1.1.41). Catalysed by isocitrate dehydrogenase (NAD+): MGL_0301, MGL_0302.
4) 2-Oxoglutarate + Enzyme N6-(lipoyl)lysine => [Dihydrolipoyllysine-residue succinyltransferase] S-succinyldihydrolipoyllysine. 2-Oxoglutarate + Thiamin diphosphate <=> 3-Carboxy-1-hydroxypropyl-ThPP + CO2 (R00621, EC 1.2.4.2). Catalysed by 2-oxoglutarate dehydrogenase E1 component: MGL_1190. Then: 3-Carboxy-1-hydroxypropyl-ThPP + Enzyme N6-(lipoyl)lysine <=> [Dihydrolipoyllysine-residue succinyltransferase] S-succinyldihydrolipoyllysine + Thiamin diphosphate (R03316, EC 1.2.4.2). Catalysed by 2-oxoglutarate dehydrogenase E1 component: MGL_1190. Alternatively: 2-Oxoglutarate + Enzyme N6-(lipoyl)lysine <=> [Dihydrolipoyllysine-residue succinyltransferase] S-succinyldihydrolipoyllysine + CO2 (R01700, EC 1.2.4.2). Catalysed by 2-oxoglutarate dehydrogenase E1 component: MGL_1190.
5) [Dihydrolipoyllysine-residue succinyltransferase] S-succinyldihydrolipoyllysine => Succinyl-CoA + Enzyme N6-(dihydrolipoyl)lysine. Succinyl-CoA + Enzyme N6-(dihydrolipoyl)lysine <=> CoA + [Dihydrolipoyllysine-residue succinyltransferase] S-succinyldihydrolipoyllysine (R02570, EC 2.3.1.61). Catalysed by 2-oxoglutarate dehydrogenase E2 component (dihydrolipoamide succinyltransferase): MGL_3132.
6) Enzyme N6-(dihydrolipoyl)lysine => Enzyme N6-(lipoyl)lysine. Enzyme N6-(dihydrolipoyl)lysine + NAD+ <=> Enzyme N6-(lipoyl)lysine + NADH + H+ (R07618, EC 1.8.1.4). Catalysed by dihydrolipoyl dehydrogenase: MGL_0980.
7) Succinyl-CoA <=> Succinate. GTP + Succinate + CoA <=> GDP + Orthophosphate + Succinyl-CoA (R00432, EC 6.2.1.4). Catalysed by succinyl-CoA synthetase alpha subunit: MGL_2351; succinyl-CoA synthetase beta subunit: MGL_3165. Alternatively: ITP + Succinate + CoA <=> IDP + Orthophosphate + Succinyl-CoA (R00727, EC 6.2.1.4). Catalysed by succinyl-CoA synthetase alpha subunit: MGL_2351; succinyl-CoA synthetase beta subunit: MGL_3165.
8) Succinate <=> Fumarate. Quinone + Succinate <=> Hydroquinone + Fumarate (R02164, EC 1.3.5.1). Catalysed by succinate dehydrogenase (ubiquinone) flavoprotein subunit: MGL_3463; succinate dehydrogenase (ubiquinone) iron-sulfur subunit: MGL_3104; succinate dehydrogenase (ubiquinone) cytochrome b560 subunit: MGL_0528; succinate dehydrogenase (ubiquinone) membrane anchor subunit: MGL_2021.
9) Fumarate <=> (S)-Malate. (S)-Malate <=> Fumarate + H2O (R01082, EC 4.2.1.2). Catalysed by fumarate hydratase, class II: MGL_1776.
10) (S)-Malate <=> Oxaloacetate. (S)-Malate + NAD+ <=> Oxaloacetate + NADH + H+ (R00342, EC 1.1.1.37). Catalysed by malate dehydrogenase: MGL_2703, MGL_3809.

Glyoxylate cycle (module M00012, complete in this genome)
1) Acetyl-CoA + Oxaloacetate <=> Citrate. Reaction R00351 (MGL_0320), as in step 1 of module M00009.
2) Citrate => cis-Aconitate. Reaction R01325 (MGL_4035), as in step 2 of module M00009.
3) cis-Aconitate => Isocitrate. Reaction R01900 (MGL_4035), as in step 2 of module M00009.
4) Isocitrate => Glyoxylate. Isocitrate <=> Succinate + Glyoxylate (R00479, EC 4.1.3.1). Catalysed by isocitrate/methylisocitrate lyase: MGL_0642, MGL_3419.
5) Acetyl-CoA + Glyoxylate <=> (S)-Malate. (S)-Malate + CoA <=> Acetyl-CoA + H2O + Glyoxylate (R00472, EC 2.3.3.9). Catalysed by malate synthase: MGL_1342.
6) (S)-Malate <=> Oxaloacetate. Reaction R00342 (MGL_2703, MGL_3809), as in step 10 of module M00009.

Glycine cleavage system (module M00621, complete in this genome)
1) Glycine + Lipoylprotein <=> [Protein]-S8-aminomethyldihydrolipoyllysine + CO2 (R03425, EC 1.4.4.2). Catalysed by glycine cleavage system P protein (glycine dehydrogenase): MGL_1290.
2) [Protein]-S8-aminomethyldihydrolipoyllysine + Tetrahydrofolate <=> Dihydrolipoylprotein + 5,10-Methylenetetrahydrofolate + Ammonia (R04125, EC 2.1.2.10). Catalysed by glycine cleavage system T protein (aminomethyltransferase): MGL_3658.
3) Dihydrolipoylprotein => Lipoylprotein. Dihydrolipoylprotein + NAD+ <=> Lipoylprotein + NADH + H+ (R03815, EC 1.8.1.4). Catalysed by dihydrolipoyl dehydrogenase: MGL_0980.
4) From the substrate of step 2: Glycine + Tetrahydrofolate => Ammonia + 5,10-Methylenetetrahydrofolate. Glycine + Tetrahydrofolate + NAD+ <=> 5,10-Methylenetetrahydrofolate + Ammonia + CO2 + NADH + H+ (R01221, EC 1.4.1.27). Catalysed by glycine cleavage system P protein (glycine dehydrogenase): MGL_1290; dihydrolipoyl dehydrogenase: MGL_0980; glycine cleavage system T protein (aminomethyltransferase): MGL_3658; glycine cleavage system H protein: MGL_1768.

Reductive pentose phosphate cycle (Calvin cycle) (module M00165, partly present)
1) CO2 + D-Ribulose 1,5-bisphosphate => 3-Phospho-D-glycerate. Reaction R00024. No gene is listed for this step.
2) 3-Phospho-D-glycerate <=> 3-Phospho-D-glyceroyl phosphate. Reaction R01512 (MGL_4179), as in step 7 of module M00001.
3) 3-Phospho-D-glyceroyl phosphate <=> D-Glyceraldehyde 3-phosphate. Reaction R01061 (MGL_0961), as in step 6 of module M00001.
4) D-Glyceraldehyde 3-phosphate <=> Glycerone phosphate. Reaction R01015 (MGL_0647), as in step 5 of module M00001.
5) D-Glyceraldehyde 3-phosphate + Glycerone phosphate <=> D-Fructose 1,6-bisphosphate. Reaction R01068 (MGL_2217), as in step 4 of module M00001.
6) D-Fructose 1,6-bisphosphate => D-Fructose 6-phosphate. D-Fructose 1,6-bisphosphate + H2O <=> D-Fructose 6-phosphate + Orthophosphate (R00762, EC 3.1.3.11). Catalysed by fructose-1,6-bisphosphatase I: MGL_0335.
7) D-Fructose 6-phosphate + D-Glyceraldehyde 3-phosphate <=> D-Erythrose 4-phosphate + D-Xylulose 5-phosphate. Reaction R01067 (MGL_1092), as in step 8 of module M00004.
8) D-Erythrose 4-phosphate + Glycerone phosphate => Sedoheptulose 1,7-bisphosphate. Sedoheptulose 1,7-bisphosphate <=> Glycerone phosphate + D-Erythrose 4-phosphate (R01829, EC 4.1.2.13). Catalysed by fructose-bisphosphate aldolase, class II: MGL_2217.
9) From the product of step 7: D-Erythrose 4-phosphate + D-Fructose 6-phosphate <=> Sedoheptulose 7-phosphate + D-Glyceraldehyde 3-phosphate. Reaction R08575 (MGL_4076), as in step 7 of module M00004.
10) From the product of step 8: Sedoheptulose 1,7-bisphosphate => Sedoheptulose 7-phosphate. Reaction R01845. No gene is listed for this step.
11) Sedoheptulose 7-phosphate + D-Glyceraldehyde 3-phosphate <=> D-Ribose 5-phosphate + D-Xylulose 5-phosphate. Reaction R01641 (MGL_1092), as in step 6 of module M00004.
12) D-Ribose 5-phosphate <=> D-Ribulose 5-phosphate. Reaction R01056 (MGL_3095), as in step 5 of module M00004.
13) From the product of step 11: D-Xylulose 5-phosphate <=> D-Ribulose 5-phosphate. Reaction R01529 (MGL_1861), as in step 4 of module M00004.
14) D-Ribulose 5-phosphate => D-Ribulose 1,5-bisphosphate. Reaction R01523. No gene is listed for this step.

Photorespiration (module M00532, partly present)
1) D-Ribulose 1,5-bisphosphate => 2-Phosphoglycolate + 3-Phospho-D-glycerate. Reaction R03140. No gene is listed for this step.
2) 2-Phosphoglycolate => Glycolate. Reaction R01334. No gene is listed for this step.
3) Glycolate + Oxygen => Glyoxylate + Hydrogen peroxide. Reaction R00475. No gene is listed for this step.
4) Hydrogen peroxide => Oxygen. Reaction R00009. No gene is listed for this step.
5) From the product of step 3: Glyoxylate + L-Glutamate => 2-Oxoglutarate + Glycine. Glycine + 2-Oxoglutarate <=> Glyoxylate + L-Glutamate (R00372, EC 2.6.1.44). Catalysed by alanine-glyoxylate transaminase / serine-glyoxylate transaminase / serine-pyruvate transaminase: MGL_0855.
- Alternative to step 5: Glyoxylate => Glycine. L-Alanine + Glyoxylate <=> Pyruvate + Glycine (R00369, EC 2.6.1.44). Catalysed by alanine-glyoxylate transaminase / serine-glyoxylate transaminase / serine-pyruvate transaminase: MGL_0855.
6) Glycine => L-Serine. 5,10-Methylenetetrahydrofolate + Glycine + H2O <=> Tetrahydrofolate + L-Serine (R00945, EC 2.1.2.1). Catalysed by glycine hydroxymethyltransferase: MGL_3538.
7) L-Serine + Glyoxylate <=> Hydroxypyruvate + Glycine (R00588, EC 2.6.1.45). Catalysed by alanine-glyoxylate transaminase / serine-glyoxylate transaminase / serine-pyruvate transaminase: MGL_0855.
8) Hydroxypyruvate => D-Glycerate. Reaction R01388 or R01392. No gene is listed for this step.
9) D-Glycerate => 3-Phospho-D-glycerate. ATP + D-Glycerate <=> ADP + 3-Phospho-D-glycerate (R01514, EC 2.7.1.31). Catalysed by D-glycerate 3-kinase: MGL_1787.
10) From the product of step 7: Glycine => Ammonia. Reaction R01221 (MGL_1290, MGL_0980, MGL_3658, MGL_1768), as in step 4 of module M00621.

Malonate semialdehyde pathway, propanoyl-CoA => acetyl-CoA (module M00013, partly present)
1) Propanoyl-CoA => Propenoyl-CoA. Propanoyl-CoA + Oxygen <=> Propenoyl-CoA + Hydrogen peroxide (R12356, EC 1.3.3.6). Catalysed by acyl-CoA oxidase: MGL_4209.
2) Propenoyl-CoA => 3-Hydroxypropionyl-CoA. 3-Hydroxypropionyl-CoA <=> Propenoyl-CoA + H2O (R03045, EC 4.2.1.17, 4.2.1.-). Catalysed by enoyl-CoA hydratase: MGL_0414; multifunctional beta-oxidation protein: MGL_3316.
3) 3-Hydroxypropionyl-CoA => 3-Hydroxypropanoate. 3-Hydroxypropanoate + CoA <=> 3-Hydroxypropionyl-CoA + H2O (R03158, EC 3.1.2.4). Catalysed by 3-hydroxyisobutyryl-CoA hydrolase: MGL_0355.
4) 3-Hydroxypropanoate => 3-Oxopropanoate. Reaction R01608. No gene is listed for this step.
5) 3-Oxopropanoate => Acetyl-CoA. Reaction R00705 or R00706. No gene is listed for this step.

Serine biosynthesis, glycerate-3P => serine (module M00020, partly present)
1) 3-Phospho-D-glycerate => 3-Phosphonooxypyruvate. 3-Phospho-D-glycerate + NAD+ <=> 3-Phosphonooxypyruvate + NADH + H+ (R01513, EC 1.1.1.95). Catalysed by D-3-phosphoglycerate dehydrogenase / 2-oxoglutarate reductase: MGL_1179.
2) 3-Phosphonooxypyruvate => O-Phospho-L-serine. O-Phospho-L-serine + 2-Oxoglutarate <=> 3-Phosphonooxypyruvate + L-Glutamate (R04173, EC 2.6.1.52). Catalysed by phosphoserine aminotransferase: MGL_0061.
3) O-Phospho-L-serine => L-Serine. Reaction R00582. No gene is listed for this step.

C4-dicarboxylic acid cycle, phosphoenolpyruvate carboxykinase type (module M00170, partly present)
1) Phosphoenolpyruvate => Oxaloacetate. Reaction R00345. No gene is listed for this step.
2) Oxaloacetate <=> L-Aspartate. L-Aspartate + 2-Oxoglutarate <=> Oxaloacetate + L-Glutamate (R00355, EC 2.6.1.1). Catalysed by aspartate aminotransferase, cytoplasmic: MGL_3528; aspartate aminotransferase, mitochondrial: MGL_0869.
3) L-Aspartate <=> Oxaloacetate. Reaction R00355 (MGL_3528, MGL_0869), as in step 2 of module M00170.
4) Oxaloacetate => Phosphoenolpyruvate. ATP + Oxaloacetate <=> ADP + Phosphoenolpyruvate + CO2 (R00341, EC 4.1.1.49). Catalysed by phosphoenolpyruvate carboxykinase (ATP): MGL_1615.

Further reactions
- Crotonoyl-CoA <=> (S)-3-Hydroxybutanoyl-CoA. (S)-3-Hydroxybutanoyl-CoA <=> Crotonoyl-CoA + H2O (R03026, EC 4.2.1.17). Catalysed by enoyl-CoA hydratase: MGL_0414.
- Acetoacetyl-CoA <=> Acetyl-CoA. 2 Acetyl-CoA <=> CoA + Acetoacetyl-CoA (R00238, EC 2.3.1.9). Catalysed by acetyl-CoA C-acetyltransferase: MGL_0566.
- Pyruvate => Oxaloacetate. ATP + Pyruvate + HCO3- <=> ADP + Orthophosphate + Oxaloacetate (R00344, EC 6.4.1.1). Catalysed by pyruvate carboxylase: MGL_2649.
- Pyruvate <=> L-Alanine. L-Alanine + 2-Oxoglutarate <=> Pyruvate + L-Glutamate (R00258, EC 2.6.1.2). Catalysed by alanine transaminase: MGL_3609.
- Acetate => Acetyl-CoA. ATP + Acetate + CoA <=> AMP + Diphosphate + Acetyl-CoA (R00235, EC 6.2.1.1). Catalysed by acetyl-CoA synthetase: MGL_0349.
- Glycerone => Glycerone phosphate. ATP + Glycerone <=> ADP + Glycerone phosphate (R01011, EC 2.7.1.29). Catalysed by triose/dihydroxyacetone kinase / FAD-AMP lyase (cyclizing): MGL_0770.
- (S)-Malate <=> Pyruvate + CO2. (S)-Malate + NADP+ <=> Pyruvate + CO2 + NADPH + H+ (R00216, EC 1.1.1.40). Catalysed by malate dehydrogenase (oxaloacetate-decarboxylating)(NADP+): MGL_2702.
- O-Acetyl-L-serine + Hydrogen sulfide => L-Cysteine. O-Acetyl-L-serine + Hydrogen sulfide <=> L-Cysteine + Acetate (R00897, EC 2.5.1.47). Catalysed by cysteine synthase: MGL_0374, MGL_1597; O-acetylhomoserine/O-acetylserine sulfhydrylase: MGL_1994.
- D-Ribose 5-phosphate <=> 5-Phospho-alpha-D-ribose 1-diphosphate. ATP + D-Ribose 5-phosphate <=> AMP + 5-Phospho-alpha-D-ribose 1-diphosphate (R01049, EC 2.7.6.1). Catalysed by ribose-phosphate pyrophosphokinase: MGL_1386, MGL_2951.
- 2-Methylcitrate => (Z)-But-2-ene-1,2,3-tricarboxylate. 2-Methylcitrate <=> (Z)-But-2-ene-1,2,3-tricarboxylate + H2O (R04424, EC 4.2.1.79). Catalysed by 2-methylcitrate dehydratase: MGL_1596.
- Pyruvate => Acetyl-CoA. Pyruvate + CoA + NAD+ <=> Acetyl-CoA + CO2 + NADH + H+ (R00209, EC 1.2.1.104). Catalysed by pyruvate dehydrogenase E1 component subunit alpha: MGL_2023; pyruvate dehydrogenase E1 component subunit beta: MGL_2210; dihydrolipoyl dehydrogenase: MGL_0980; pyruvate dehydrogenase E2 component (dihydrolipoyllysine-residue acetyltransferase): MGL_0893.
- Butanoyl-CoA => Crotonoyl-CoA. Butanoyl-CoA + FAD <=> FADH2 + Crotonoyl-CoA (R01175, EC 1.3.3.6). Catalysed by acyl-CoA oxidase: MGL_4209.
- 2-Oxoglutarate => Succinyl-CoA. 2-Oxoglutarate + CoA + NAD+ <=> Succinyl-CoA + CO2 + NADH + H+ (R08549, EC 1.2.1.105). Catalysed by 2-oxoglutarate dehydrogenase E1 component: MGL_1190; dihydrolipoyl dehydrogenase: MGL_0980; 2-oxoglutarate dehydrogenase E2 component (dihydrolipoamide succinyltransferase): MGL_3132.
- alpha-D-Glucose 6-phosphate <=> beta-D-Fructose 6-phosphate (R02740, EC 5.3.1.9). Catalysed by glucose-6-phosphate isomerase: MGL_0511.
- L-Serine => Ammonia + Pyruvate. L-Serine <=> Pyruvate + Ammonia (R00220, EC 4.3.1.19). Catalysed by threonine dehydratase: MGL_1583.
- Formate => CO2. Formate + NAD+ <=> H+ + CO2 + NADH (R00519, EC 1.17.1.9). Catalysed by formate dehydrogenase: MGL_4190.
- Formaldehyde => Formate. S-Formylglutathione + H2O <=> Formate + Glutathione (R00527, EC 3.1.2.12). Catalysed by S-formylglutathione hydrolase: MGL_3381.
- Formaldehyde => Formate. S-(Hydroxymethyl)glutathione + NAD+ <=> S-Formylglutathione + NADH + H+ (R06983, EC 1.1.1.284). Catalysed by S-(hydroxymethyl)glutathione dehydrogenase / alcohol dehydrogenase: MGL_0044.

Modules complete in this genome
- Citrate cycle, first carbon oxidation, oxaloacetate => 2-oxoglutarate (M00010)
- Citrate cycle, second carbon oxidation, 2-oxoglutarate => oxaloacetate (M00011)
- Glyoxylate cycle (M00012)
- Glycolysis, core module involving three-carbon compounds (M00002)
- Pentose phosphate pathway (Pentose phosphate cycle) (M00004)
- PRPP biosynthesis, ribose-5P => PRPP (M00005)
- Pentose phosphate pathway, oxidative phase, glucose-6P => ribulose-5P (M00006)
- Glycolysis (Embden-Meyerhof pathway), glucose => pyruvate (M00001)
- Pentose phosphate pathway, non-oxidative phase, fructose-6P => ribose-5P (M00007)
- Citrate cycle (TCA cycle, Krebs cycle) (M00009)
- Glycine cleavage system (M00621)
- Pyruvate oxidation, pyruvate => acetyl-CoA (M00307)
